Phosphatidylcholine Biosynthesis PC(20:3(5Z,8Z,11Z)/20:5(5Z,8Z,11Z,14Z,17Z)) (SMP0070316, PW071332)

Organism: Mus musculus
Category: Metabolite Pathway / Metabolic

Description
Phosphatidylcholines (PC) are a class of phospholipids that incorporate a phosphocholine headgroup into a diacylglycerol backbone. They are the most abundant phospholipid in eukaryotic cell membranes and has both structural and signalling roles. In eukaryotes, there exist two phosphatidylcholine biosynthesis pathways: the Kennedy pathway and the methylation pathway. The Kennedy pathway begins with the direct phosphorylation of free choline into phosphocholine followed by conversion into CDP-choline and subsequently phosphatidylcholine. It is the major synthesis route in animals. The methylation pathway involves the 3 successive methylations of phosphatidylethanolamine to form phosphatidylcholine. The first reaction of the Kennedy pathway involves the cytosol-localized enzyme choline/ethanolamine kinase catalyzing the conversion of choline into phosphocholine. Second, choline-phosphate cytidylyltransferase, localized to the endoplasmic reticulum membrane, catalyzes the conversion of phosphocholine to CDP-choline. Last, choline/ethanolaminephosphotransferase catalyzes phosphatidylcholine biosynthesis from CDP-choline. It requires either magnesium or manganese ions as cofactors. A parallel Kennedy pathway forms phosphatidylethanolamine from ethanolamine - the only difference being a different enzyme, ethanolamine-phosphate cytidylyltransferase, catalyzing the second step. Phosphatidylethanolamine is also synthesized from phosphatidylserine in the mitochondrial membrane by phosphatidylserine decarboxylase. Phosphatidylethanolamine funnels into the methylation pathway in which phosphatidylethanolamine N-methyltransferase (PEMT) then catalyzes three sequential N-methylation steps to convert phosphatidylethanolamine to phosphatidylcholine. PEMT uses S-adenosyl-L-methionine as a methyl donor.

Steps
1. Ethanolamine + Adenosine triphosphate => Adenosine diphosphate + Hydrogen Ion + O-Phosphoethanolamine; catalyst: Choline kinase alpha (Chka); EC 2.7.1.82
2. Cytidine triphosphate + O-Phosphoethanolamine => CDP-Ethanolamine + Pyrophosphate; catalyst: Ethanolamine-phosphate cytidylyltransferase (Pcyt2); EC 2.7.7.14
3. CDP-Ethanolamine + DG(20:3(5Z,8Z,11Z)/20:5(5Z,8Z,11Z,14Z,17Z)/0:0) => Cytidine monophosphate + PE(20:3(5Z,8Z,11Z)/20:5(5Z,8Z,11Z,14Z,17Z)); catalyst: Choline/ethanolaminephosphotransferase 1 (Cept1)
4. Transport: PE(20:3(5Z,8Z,11Z)/20:5(5Z,8Z,11Z,14Z,17Z)) [Endoplasmic Reticulum Membrane] => PE(20:3(5Z,8Z,11Z)/20:5(5Z,8Z,11Z,14Z,17Z)) [Mitochondrial membrane]
5. Transport: PE(20:3(5Z,8Z,11Z)/20:5(5Z,8Z,11Z,14Z,17Z)) [Mitochondrial Inner Membrane] => PE(20:3(5Z,8Z,11Z)/20:5(5Z,8Z,11Z,14Z,17Z)) [Mitochondrial membrane]
6. PE(20:3(5Z,8Z,11Z)/20:5(5Z,8Z,11Z,14Z,17Z)) + S-Adenosylmethionine => PE-NMe(20:3(5Z,8Z,11Z)/20:5(5Z,8Z,11Z,14Z,17Z)) + S-Adenosylhomocysteine; catalyst: Phosphatidylethanolamine N-methyltransferase (Pemt)
7. PE-NMe(20:3(5Z,8Z,11Z)/20:5(5Z,8Z,11Z,14Z,17Z)) + S-Adenosylmethionine => S-Adenosylhomocysteine + PE-NMe2(20:3(5Z,8Z,11Z)/20:5(5Z,8Z,11Z,14Z,17Z)); catalyst: Phosphatidylethanolamine N-methyltransferase (Pemt); EC 2.1.1.71
8. PE-NMe2(20:3(5Z,8Z,11Z)/20:5(5Z,8Z,11Z,14Z,17Z)) + S-Adenosylmethionine => S-Adenosylhomocysteine + PC(20:3(5Z,8Z,11Z)/20:5(5Z,8Z,11Z,14Z,17Z)); catalyst: Phosphatidylethanolamine N-methyltransferase (Pemt); EC 2.1.1.71
9. Transport: PC(20:3(5Z,8Z,11Z)/20:5(5Z,8Z,11Z,14Z,17Z)) [Endoplasmic Reticulum Membrane] => PC(20:3(5Z,8Z,11Z)/20:5(5Z,8Z,11Z,14Z,17Z)) [Mitochondrial membrane]
10. Choline + Adenosine triphosphate => Adenosine diphosphate + Phosphorylcholine; catalyst: Choline kinase alpha (Chka)
11. Cytidine triphosphate + Phosphorylcholine => CDP-Choline + Pyrophosphate; catalyst: Choline-phosphate cytidylyltransferase A (Pcyt1a); EC 2.7.7.15
12. CDP-Choline + DG(20:3(5Z,8Z,11Z)/20:5(5Z,8Z,11Z,14Z,17Z)/0:0) => Cytidine monophosphate + Hydrogen Ion + PC(20:3(5Z,8Z,11Z)/20:5(5Z,8Z,11Z,14Z,17Z)); catalyst: Choline/ethanolaminephosphotransferase 1 (Cept1)
13. PS(20:3(5Z,8Z,11Z)/20:5(5Z,8Z,11Z,14Z,17Z)) => Carbon dioxide + PE(20:3(5Z,8Z,11Z)/20:5(5Z,8Z,11Z,14Z,17Z)); catalyst: Phosphatidylserine decarboxylase proenzyme, mitochondrial (Pisd)

Proteins
Choline-phosphate cytidylyltransferase A (Pcyt1a, P49586); Ethanolamine-phosphate cytidylyltransferase (Pcyt2, Q922E4); Choline kinase alpha (Chka, O54804); Choline/ethanolaminephosphotransferase 1 (Cept1, Q8BGS7); Phosphatidylethanolamine N-methyltransferase (Pemt, Q61907); Phosphatidylserine decarboxylase proenzyme, mitochondrial (Pisd, Q8BSF4)

Metabolites
Adenosine diphosphate; Adenosine triphosphate; CDP-Choline; CDP-Ethanolamine; Carbon dioxide; Choline; Cytidine monophosphate; Cytidine triphosphate; DG(20:3(5Z,8Z,11Z)/20:5(5Z,8Z,11Z,14Z,17Z)/0:0); Ethanolamine; Hydrogen Ion; O-Phosphoethanolamine; PC(20:3(5Z,8Z,11Z)/20:5(5Z,8Z,11Z,14Z,17Z)); PE(20:3(5Z,8Z,11Z)/20:5(5Z,8Z,11Z,14Z,17Z)); PE-NMe(20:3(5Z,8Z,11Z)/20:5(5Z,8Z,11Z,14Z,17Z)); PE-NMe2(20:3(5Z,8Z,11Z)/20:5(5Z,8Z,11Z,14Z,17Z)); PS(20:3(5Z,8Z,11Z)/20:5(5Z,8Z,11Z,14Z,17Z)); Phosphorylcholine; Pyrophosphate; S-Adenosylhomocysteine; S-Adenosylmethionine

References
PMID 15489334, PMID 21183079, PMID 19468303, PMID 15161093, PMID 12693553